AGORA2 Salmonella enterica subsp enterica serovar Enteritidis str 543463 42 20: Heme synthesis
Organism: Salmonella enterica subsp enterica serovar Enteritidis str 543463 42 20
9 reactions and 8 genes.

1. Ferrochelatase, Cytosol (FCLTc)
   Fe2+ + Protoporphyrin => 2 proton + Protoheme  (cytosol)
   Genes: SEEE4220_RS37590

2. Heme O synthase (HEMEOS), EC 2.5.1.-
   Farnesyl diphosphate + Water + Protoheme => Heme O + Diphosphate  (cytosol)
   Genes: SEEE4220_RS37355

3. glutamate-1-semialdehyde aminotransferase (G1SAT), EC 5.4.3.8
   L-Glutamate 1-semialdehyde <=> 5-Amino-4-oxopentanoate  (cytosol)
   Genes: SEEE4220_RS46475

4. Porphobilinogen Synthase (PPBNGS), EC 4.2.1.24
   2 5-Amino-4-oxopentanoate => 2 Water + proton + Porphobilinogen  (cytosol)
   Genes: SEEE4220_RS37020

5. Hydroxymethylbilane Synthase (HMBS), EC 2.5.1.61, 4.3.1.8
   Water + 4 Porphobilinogen => Hydroxymethylbilane + 4 Ammonium  (cytosol)
   Genes: SEEE4220_RS27505

6. Uroporphyrinogen-Iii Synthase (UPP3S), EC 4.2.1.75
   Hydroxymethylbilane => Water + Uroporphyrinogen III  (cytosol)
   Genes: SEEE4220_RS27510

7. Uroporphyrinogen Decarboxylase (Uroporphyrinogen Iii) (UPPDC1), EC 4.1.1.37
   4 proton + Uroporphyrinogen III => 4 Carbon dioxide + Coproporphyrinogen III  (cytosol)
   Genes: SEEE4220_RS29290

8. Coproporphyrinogen Oxidase (O2 Required) (CPPPGO), EC 1.3.3.3
   Coproporphyrinogen III + 2 proton + O2 => 2 Carbon dioxide + 2 Water + Protoporphyrinogen IX  (cytosol)
   Genes: SEEE4220_RS33450

9. uroporphyrinogen decarboxylase (uroporphyrinogen I) (UPPDC2b), EC 4.1.1.37
   UroporphyrinogenI + 4 proton => 4 Carbon dioxide + Coproporphyrinogen I  (cytosol)
   Genes: SEEE4220_RS29290

Genes: SEEE4220_RS33450, SEEE4220_RS37590, SEEE4220_RS46475, SEEE4220_RS37355, SEEE4220_RS27505, SEEE4220_RS37020, SEEE4220_RS27510, SEEE4220_RS29290